# Degradation of aromatic compounds - Fuerstiella marisgermanici
KEGG pathway fmr01220
Organism: Fuerstiella marisgermanici (Prokaryotes > Bacteria > Planctomycetota > Fuerstiella)
Projected from a reference pathway through KEGG orthologs, so not all of it need apply to this organism.
Class: Pathway map

Reactions
3,4-Dihydroxybenzoate => 3-Carboxy-cis,cis-muconate. 3,4-Dihydroxybenzoate + Oxygen <=> 3-Carboxy-cis,cis-muconate (R01631, EC 1.13.11.3). Catalysed by protocatechuate 3,4-dioxygenase, beta subunit: pcaH (Fuma_02510).
Phenol => 4-Hydroxybenzoate. 4-Hydroxybenzoate <=> Phenol + CO2 (R01238, EC 4.1.1.61). Catalysed by flavin prenyltransferase: Fuma_01986.
epsilon-Caprolactone => 6-Hydroxyhexanoic acid. epsilon-Caprolactone + H2O <=> 6-Hydroxyhexanoic acid (R03751, EC 3.1.1.17). Catalysed by gluconolactonase: gnl_1 (Fuma_00039), gnl_3 (Fuma_05445), gnl_4 (Fuma_06428).
